Path2Models BMID000000142171: D-Glutamine and D-glutamate metabolism
Organism: Leuconostoc gelidum (strain JB7)
3 reactions and 3 genes.
The model assigns no subsystems; reactions are grouped by the KEGG pathway of their KEGG reaction, so a group may be only a fragment of its pathway. Arrows are two-way because the pipeline did not curate directions.

reaction | equation | compartment | EC | gene rule | PMID
MNXR5205_i: UDP-N-acetylmuramoyl-L-alanine:D-glutamate ligase(ADP-forming) | H(+) + ADP + phosphate + UDP-N-acetylmuramoyl-L-alanyl-D-glutamate(4-) ⇌ UDP-N-acetylmuramoyl-L-alaninate(3-) + ATP + D-glutamate | intracellular | 6.3.2.9 | murD [C269_06325] | -
MNXR55986_i: UDP-N-acetylmuramate:L-alanine ligase (ADP-forming) | H(+) + UDP-N-acetylmuramoyl-L-alaninate(3-) + ADP + phosphate ⇌ ATP + L-alanine zwitterion + UDP-N-acetyl-alpha-D-muramate | intracellular | 6.3.2.8 | murC [C269_03730] | -
MNXR32746_i: L-Glutamine amidohydrolase | H2O + L-glutamine zwitterion ⇌ NH4(+) + L-glutamate | intracellular | 1.4.1.13, 1.4.7.1, 3.5.1.2, 3.5.1.38, 4.3.3.6, 6.3.5.4, 6.3.5.5 | glnA [C269_03750] | -

Genes: murC, murD, glnA